One subsystem of AGORA 1.03 Streptococcus oralis Uo5, a genome-scale metabolic model of Streptococcus oralis Uo5: 24 reactions and 17 genes.

1. Carbamoyl-Phosphate Synthase (Glutamine-Hydrolysing), EC 6.3.5.5
   2 ATP + L-glutamine + H2O + Bicarbonate => 2 ADP + Carbamoyl phosphate + L-glutamate(1-) + 2 H+ + phosphate  (cytosol)
   Genes: 927666.3.peg.1177 or 927666.3.peg.1178

2. aspartate carbamoyltransferase, EC 2.1.3.2
   L-aspartate(1-) + Carbamoyl phosphate => N-Carbamoyl-L-aspartate + H+ + phosphate  (cytosol)
   Genes: 927666.3.peg.1179

3. Dihydroorotase, EC 3.5.2.3
   (S)-dihydroorotate + H2O <=> N-Carbamoyl-L-aspartate + H+  (cytosol)
   Genes: 927666.3.peg.894

4. CTP Synthase (Glutamine), EC 6.3.4.2
   ATP + L-glutamine + H2O + UTP => ADP + CTP + L-glutamate(1-) + 2 H+ + phosphate  (cytosol)
   Genes: 927666.3.peg.348

5. dihydoorotic acid dehydrogenase (quinone8)
   (S)-dihydroorotate + Ubiquinone-8 => Orotate + Ubiquinol-8  (cytosol)
   Genes: 927666.3.peg.1104 or 927666.3.peg.1105 or 927666.3.peg.700

6. Orotidine-5-phosphate pyrophosphate phosphoribosyltransferase
   Orotate + 5-Phospho-alpha-D-ribose 1-diphosphate => Orotidine 5-phosphate + Diphosphate  (cytosol)
   Genes: 927666.3.peg.1298

7. Orotidine-5-Phosphate Decarboxylase, EC 4.1.1.23
   H+ + Orotidine 5-phosphate => CO2 + UMP  (cytosol)
   Genes: 927666.3.peg.1299

8. dihydroorotic acid (menaquinone-8)
   (S)-dihydroorotate + Menaquinone 8 => Menaquinol 8 + Orotate  (cytosol)
   Genes: 927666.3.peg.1104 or 927666.3.peg.1105 or 927666.3.peg.700

9. thymidine kinase GTPThymidine
   GTP + Thymidine => dTMP + GDP + H+  (cytosol)

10. Uridine Kinase (ATP:Uridine), EC 2.7.1.213, 2.7.1.48
   ATP + Uridine => ADP + H+ + UMP  (cytosol)
   Genes: g.3717.peg.1197

11. cytidine kinase (dCTP:Cytidine)
   Cytidine + dCTP => CMP + dCDP + H+  (cytosol)
   Genes: g.3717.peg.1197

12. cytidine kinase (dUTP:Cytidine)
   Cytidine + dUTP => CMP + dUDP + H+  (cytosol)
   Genes: g.3717.peg.1197

13. cytidine kinase (dATP:Cytidine)
   Cytidine + dATP => CMP + dADP + H+  (cytosol)
   Genes: g.3717.peg.1197

14. cytidine kinase (dGTP:Cytidine)
   Cytidine + dGTP => CMP + dGDP + H+  (cytosol)
   Genes: g.3717.peg.1197

15. cytidine kinase (dTTP:Cytidine)
   Cytidine + dTTP => CMP + dTDP + H+  (cytosol)
   Genes: g.3717.peg.1197

16. uridine kinase (GTP:Uridine), EC 2.7.1.48
   GTP + Uridine => GDP + H+ + UMP  (cytosol)
   Genes: g.3717.peg.1197

17. Urik3, EC 2.7.1.48
   ITP(3-) + Uridine => H+ + IDP(3-) + UMP  (cytosol)
   Genes: g.3717.peg.1197

18. uridine kinase (UTP:Uridine)
   Uridine + UTP => H+ + UDP + UMP  (cytosol)
   Genes: g.3717.peg.1197

19. uridine kinase (dCTP:Uridine)
   dCTP + Uridine => dCDP + H+ + UMP  (cytosol)
   Genes: g.3717.peg.1197

20. uridine kinase (dUTP:Uridine)
   dUTP + Uridine => dUDP + H+ + UMP  (cytosol)
   Genes: g.3717.peg.1197

21. uridine kinase (dATP:Uridine)
   dATP + Uridine => dADP + H+ + UMP  (cytosol)
   Genes: g.3717.peg.1197

22. uridine kinase (dGTP:Uridine)
   dGTP + Uridine => dGDP + H+ + UMP  (cytosol)
   Genes: g.3717.peg.1197

23. uridine kinase (dTTP:Uridine)
   dTTP + Uridine => dTDP + H+ + UMP  (cytosol)
   Genes: g.3717.peg.1197

24. yUMP synthetase
   alpha-D-Ribose 5-phosphate + uracil <=> H2O + Pseudouridine 5-phosphate  (cytosol)
   Genes: (g.3717.peg.824 and g.3717.peg.1425) or (unknown gene and g.3717.peg.1418 and unknown gene and g.3717.peg.194 and unknown gene and (g.3717.peg.770 or g.3717.peg.156))

Subsystem: Pyrimidine synthesis